Propanoate metabolism in Porphyromonas somerae
Subsystem of 322095.118 (emmamglass/ProbioticsAndWomensHealth), a genome-scale metabolic model of Porphyromonas somerae. It holds 5 reactions and 5 genes.
The model file names no subsystems; reactions are grouped by the subsystem or pathway that their identifiers have in BiGG, VMH, KEGG or MetaCyc, so a group may be only a fragment of its pathway.
The model names genes by KEGG entries, such as pcag:NCTC12856_00782. These are probably homologs, not this organism's own genes.

1. R02528 (rxn26078_c), EC 1.1.1.-
   2-Oxopropanal + NADPH + H+ <=> Acetol + NADP  (cytosol)
   Genes: pcag:NCTC12856_00782

2. Acetoacetyl-CoA:acetate CoA-transferase (rxn00990_c), EC 2.8.3.-, 2.8.3.8
   Acetate + Acetoacetyl-CoA <=> Acetyl-CoA + Acetoacetate  (cytosol)
   Genes: pah:Poras_0572 or pah:Poras_0581

3. ATP:propanoate phosphotransferase (rxn28091_c), EC 2.7.2.1, 2.7.2.15
   Propionate + ATP <=> ADP + Propionyl phosphate  (cytosol)
   Genes: pcag:NCTC12856_01524

4. PTAALT-RXN (rxn28107_c), EC 2.3.1.-, 2.3.1.222, 2.3.1.8
   Phosphate + Propionyl-CoA <=> Propionyl phosphate + CoA  (cytosol)
   Genes: pcag:NCTC12856_01523

5. 2-Oxobutanoate formate lyase (rxn35425_c), EC 2.3.1.-, 2.3.1.54
   CoA + 2-Oxobutyrate <=> Formate + Propionyl-CoA  (cytosol)

Genes: pcag:NCTC12856_01523, pcag:NCTC12856_00782, pah:Poras_0572, pah:Poras_0581, pcag:NCTC12856_01524